iABA974 (AzizBenA/iABA974_SoF1_GEM): Energy Metabolism
Organism: an organism or community that the file does not name
3 reactions and 7 genes.
The model file names no subsystems; reactions are grouped by the subsystem or pathway that their identifiers have in BiGG, VMH, KEGG or MetaCyc, so a group may be only a fragment of its pathway.

1. Menaquinone:FAD oxidoreductase
   FADH2 + Menaquinone 8 -> FAD + Menaquinol 8  (cytosol)
   Genes: AAFOLC_05610 and AAFOLC_05615

2. NAD-linked hydrogenase, EC 1.12.1.3, 1.12.1.5
   H+ + NADH <-> Hydrogen + NAD+  (cytosol)
   Genes: AAFOLC_17895 and AAFOLC_17900 and AAFOLC_17905 and AAFOLC_17910

3. Hydrogenase (menaquinone8: 2 protons)
   Hydrogen [cytosol] + 2 H+ [cytosol] + Menaquinone 8 [cytosol] -> 2 H+ [extracellular space] + Menaquinol 8 [cytosol]
   Genes: AAFOLC_02580